De Novo Triacylglycerol Biosynthesis TG(10:0/i-15:0/i-20:0) (SMP0108879, PW109922)

Organism: Bos taurus
Category: Metabolic

Summary:
A triglyceride (TG, triacylglycerol, TAG, or triacylglyceride) is an ester derived from glycerol and three fatty acids. Triglycerides are the main constituents of body fat in humans and other animals, as well as vegetable fat. They are also present in the blood to enable the bidirectional transference of adipose fat and blood glucose from the liver, and are a major component of human skin oils (Wikipedia). De novo biosynthesis of triglycerides is also known as the phosphatidic acid pathway, and it is mainly associated with the liver and adipose tissue. All membrane-localized enzymes are coloured dark green in the image. First, dihydroxyacetone phosphate (or glycerone phosphate) from glycolysis is used by the cytosolic enzyme glycerol-3-phosphate dehydrogenase [NAD(+)] to synthesize sn-glycerol 3-phosphate. Second, the mitochondrial outer membrane enzyme glycerol-3-phosphate acyltransferase esterifies an acyl-group to the sn-1 position of sn-glycerol 3-phosphate to form 1-acyl-sn-glycerol 3-phosphate (lysophosphatidic acid or LPA). The next three steps are localized to the endoplasmic reticulum membrane. The enzyme 1-acyl-sn-glycerol-3-phosphate acyltransferase converts LPA into phosphatidic acid (1,2-diacyl-sn-glycerol 3-phosphate) by esterifying an acyl-group to the sn-2 position of the glycerol backbone. Next, magnesium-dependent phosphatidate phosphatase catalyzes the conversion of phosphatidic acid into diacylglycerol. Last, the enzyme diacylglycerol O-acyltransferase synthesizes triacylglycerol from diacylglycerol and a fatty acyl-CoA.

Proteins:
Glycerol-3-phosphate dehydrogenase [NAD(+)], cytoplasmic (GPD1, Q5EA88); Dihydroxyacetone phosphate acyltransferase (GNPAT, A4IF87); Lipin 1 (LPIN1, E1BPE8); Diacylglycerol O-acyltransferase 1 (DGAT1, Q8MK44); 1-acyl-sn-glycerol-3-phosphate acyltransferase alpha (AGPAT1, Q95JH2)

Metabolites:
Coenzyme A; DG(10:0/i-15:0/0:0); Decanoyl-CoA; Dihydroxyacetone phosphate; Glycerol 3-phosphate; Hydrogen Ion; Isoeicosanoyl-CoA; Isopentadecanoyl-CoA; LPA(10:0/0:0); NAD; NADH; PA(10:0/i-15:0); Phosphate; TG(10:0/i-15:0/i-20:0); Water

Reactions and transport:
1. NADH + Dihydroxyacetone phosphate + Hydrogen Ion => NAD + Glycerol 3-phosphate; catalyst: Glycerol-3-phosphate dehydrogenase [NAD(+)], cytoplasmic (GPD1)
2. Decanoyl-CoA + Glycerol 3-phosphate => Coenzyme A + LPA(10:0/0:0); catalyst: Dihydroxyacetone phosphate acyltransferase (GNPAT)
3. Transport: LPA(10:0/0:0) [Mitochondrial Outer Membrane] => LPA(10:0/0:0) [Endoplasmic Reticulum Membrane]
4. Isopentadecanoyl-CoA + LPA(10:0/0:0) => Coenzyme A + PA(10:0/i-15:0); catalyst: 1-acyl-sn-glycerol-3-phosphate acyltransferase alpha (AGPAT1)
5. Water + PA(10:0/i-15:0) => DG(10:0/i-15:0/0:0) + Phosphate; catalyst: Lipin 1 (LPIN1)
6. DG(10:0/i-15:0/0:0) + Isoeicosanoyl-CoA => Coenzyme A + TG(10:0/i-15:0/i-20:0); catalyst: Diacylglycerol O-acyltransferase 1 (DGAT1)

Linked pathways:
Glycolysis via Dihydroxyacetone phosphate